CHCC5614 (Chrats-Melkonian/mi_cheese): Tyrosine, Tryptophan, and Phenylalanine Metabolism
Organism: an organism or community that the file does not name
20 reactions and 22 genes.
The model file names no subsystems; reactions are grouped by the subsystem or pathway that their identifiers have in BiGG, VMH, KEGG or MetaCyc, so a group may be only a fragment of its pathway.

1. 3-deoxy-D-arabino-heptulosonate 7-phosphate synthetase, EC 2.5.1.54
   D-Erythrose 4-phosphate + H2O + Phosphoenolpyruvate -> 2-Dehydro-3-deoxy-D-arabino-heptonate 7-phosphate + Phosphate  (cytosol)
   Genes: CHCC5614_ID_25_12 or CHCC5614_ID_35_3

2. 3-dehydroquinate synthase, EC 4.2.3.4
   2-Dehydro-3-deoxy-D-arabino-heptonate 7-phosphate -> 3-Dehydroquinate + Phosphate  (cytosol)
   Genes: CHCC5614_ID_3_32 or CHCC5614_ID_3_47

3. 3-dehydroquinate dehydratase, irreversible, EC 4.2.1.10
   3-Dehydroquinate -> 3-Dehydroshikimate + H2O  (cytosol)
   Genes: CHCC5614_ID_28_28

4. Shikimate dehydrogenase, EC 1.1.1.282
   3-Dehydroshikimate + H+ + NADPH <-> NADP+ + Shikimate  (cytosol)
   Genes: CHCC5614_ID_3_48

5. Shikimate kinase, EC 2.7.1.71
   ATP + Shikimate -> ADP + H+ + Shikimate 5-phosphate  (cytosol)
   Genes: CHCC5614_ID_3_32

6. 3-phosphoshikimate 1-carboxyvinyltransferase, EC 2.5.1.19
   Phosphoenolpyruvate + Shikimate 5-phosphate <-> 5-O-(1-Carboxyvinyl)-3-phosphoshikimate + Phosphate  (cytosol)
   Genes: CHCC5614_ID_3_33

7. Chorismate synthase, EC 4.2.3.5
   5-O-(1-Carboxyvinyl)-3-phosphoshikimate -> Chorismate + Phosphate  (cytosol)
   Genes: CHCC5614_ID_3_43

8. Anthranilate synthase, EC 4.1.3.27
   Chorismate + L-Glutamine -> Anthranilate + L-Glutamate + H+ + Pyruvate  (cytosol)
   Genes: CHCC5614_ID_26_68 or CHCC5614_ID_36_15 or CHCC5614_ID_80_7 or (CHCC5614_ID_80_5 and CHCC5614_ID_80_6)

9. Anthranilate phosphoribosyltransferase, EC 2.4.2.18
   Anthranilate + 5-Phospho-alpha-D-ribose 1-diphosphate -> Diphosphate + N-(5-Phospho-D-ribosyl)anthranilate  (cytosol)
   Genes: CHCC5614_ID_80_7

10. Phosphoribosylanthranilate isomerase (irreversible), EC 5.3.1.24
   N-(5-Phospho-D-ribosyl)anthranilate -> 1-(2-Carboxyphenylamino)-1-deoxy-D-ribulose 5-phosphate  (cytosol)
   Genes: CHCC5614_ID_80_13

11. Indole-3-glycerol-phosphate synthase, EC 4.1.1.48
   1-(2-Carboxyphenylamino)-1-deoxy-D-ribulose 5-phosphate + H+ -> C'-(3-Indolyl)-glycerol 3-phosphate + CO2 + H2O  (cytosol)
   Genes: CHCC5614_ID_80_12

12. Tryptophan synthase (indoleglycerol phosphate), EC 4.2.1.20
   C'-(3-Indolyl)-glycerol 3-phosphate + L-Serine -> Glyceraldehyde 3-phosphate + H2O + L-Tryptophan  (cytosol)
   Genes: CHCC5614_ID_80_15 or CHCC5614_ID_80_16 or (CHCC5614_ID_80_15 and CHCC5614_ID_80_16)

13. Tryptophan synthase (indoleglycerol phosphate), EC 4.2.1.20
   C'-(3-Indolyl)-glycerol 3-phosphate -> Glyceraldehyde 3-phosphate + Indole  (cytosol)
   Genes: CHCC5614_ID_80_16

14. Tryptophan synthase (indole), EC 4.2.1.20
   Indole + L-Serine -> H2O + L-Tryptophan  (cytosol)
   Genes: CHCC5614_ID_80_15

15. Phenylalanine transaminase, EC 2.6.1.9
   2-Oxoglutarate + L-Phenylalanine <-> L-Glutamate + Phenylpyruvate  (cytosol)
   Genes: CHCC5614_ID_26_90

16. Tyrosine transaminase, EC 2.6.1.1, 2.6.1.5, 2.6.1.57
   2-Oxoglutarate + L-Tyrosine <-> 3-(4-Hydroxyphenyl)pyruvate + L-Glutamate  (cytosol)
   Genes: CHCC5614_ID_26_90

17. Chorismate mutase, EC 5.4.99.5
   Chorismate -> Prephenate  (cytosol)
   Genes: CHCC5614_ID_25_12

18. Prephenate dehydrogenase, EC 1.3.1.12
   NAD+ + Prephenate -> 3-(4-Hydroxyphenyl)pyruvate + CO2 + NADH  (cytosol)
   Genes: CHCC5614_ID_3_34

19. Prephenate dehydratase, EC 4.2.1.91
   H+ + Prephenate -> CO2 + H2O + Phenylpyruvate  (cytosol)
   Genes: CHCC5614_ID_25_12 or CHCC5614_ID_3_31

20. Indole 3 pyruvate decarboxylase, EC 4.1.1.74
   H+ + Indolepyruvate <-> CO2 + Indole 3 acetaldehyde  (cytosol)
   Genes: CHCC5614_ID_36_1 or CHCC5614_ID_47_1